One subsystem of Path2Models BMID000000141424, a genome-scale metabolic model of Stigmatella aurantiaca (strain DW4/3-1): 24 reactions and 15 genes.
The model assigns no subsystems; reactions are grouped by the KEGG pathway of their KEGG reaction, so a group may be only a fragment of its pathway. Arrows are two-way because the pipeline did not curate directions.

reaction | equation | compartment | EC | gene rule | PMID
Pyridoxamine-5'-phosphate:oxygen oxidoreductase (deaminating) | H2O + pyridoxamine 5'-phosphate(1-) + dioxygen <=> NH4(+) + pyridoxal 5'-phosphate + hydrogen peroxide | intracellular | 1.4.3.5 | STAUR_1930 or MetaCyc_GCZI_2388_MONOMER or MetaCyc_GCZI_7981_MONOMER or MetaCyc_GCZI_1930_MONOMER | -
Pyridoxamine:oxygen oxidoreductase (deaminating) | H2O + dioxygen + pyridoxaminium(1+) <=> NH4(+) + hydrogen peroxide + pyridoxal | intracellular | 1.4.3.5 | STAUR_1930 | -
2-(Acetamidomethylene)succinate amidohydrolase (deaminating, decarboxylating) | H(+) + 2-(acetamidomethylidene)succinate(2-) + 2 H2O <=> CO(2) + NH4(+) + 4-oxobutanoate + acetate | intracellular | 3.5.1.29 | - | -
R07406 | 2 H(+) + (2S)-2-amino-3-oxo-4-(phosphonatooxy)butanoate <=> 3-ammonio-2-oxopropyl phosphate(1-) + CO(2) | intracellular | 1.1.1.262 | - | -
pyridoxine 5'-phosphate synthase | H(+) + 2 H2O + pyridoxine 5'-phosphate(2-) + phosphate <=> 3-ammonio-2-oxopropyl phosphate(1-) + 1-deoxy-D-xylulose 5-phosphate(2-) | intracellular | 2.6.99.2 | STAUR_4732 or MetaCyc_GCZI_4732_MONOMER | -
3-Hydroxy-2-methylpyridine-4,5-dicarboxylate 4-carboxy-lyase | H(+) + 5-hydroxy-6-methylpyridine-3,4-dicarboxylate <=> CO(2) + 5-hydroxy-6-methylpyridine-3-carboxylate | intracellular | 4.1.1.51 | - | -
3-hydroxy-2-methylpyridine-5-carboxylate,NADPH:oxygen oxidoreductase (decyclizing) | 5-hydroxy-6-methylpyridine-3-carboxylate + dioxygen + NADPH <=> 2-(acetamidomethylidene)succinate(2-) + NADP(+) | intracellular | 1.14.12.4 | - | -
Pyridoxine:NADP+ 4-oxidoreductase | H(+) + pyridoxal + NADPH <=> pyridoxine + NADP(+) | intracellular | 1.1.1.65 | STAUR_1930 | -
ATP:pyridoxine 5'-phosphotransferase | H(+) + pyridoxine 5'-phosphate(2-) + ADP <=> ATP + pyridoxine | intracellular | 2.7.1.-, 2.7.1.35 | STAUR_0064 | -
Pyridoxine:oxygen oxidoreductase (deaminating) | dioxygen + pyridoxine <=> hydrogen peroxide + pyridoxal | intracellular | 1.1.3.12, 1.4.3.5 | STAUR_1930 | -
ATP:pyridoxal 5'-phosphotransferase | H(+) + pyridoxal 5'-phosphate + ADP <=> ATP + pyridoxal | intracellular | 2.7.1.35 | STAUR_0064 or MetaCyc_GCZI_64_MONOMER | -
pyridoxal-5'-phosphate phosphohydrolase | pyridoxal + phosphate <=> pyridoxal 5'-phosphate + H2O | intracellular | 3.1.3.74 | STAUR_0064 | -
Pyridoxine 5-phosphate:oxygen oxidoreductase | dioxygen + pyridoxine 5'-phosphate(2-) <=> pyridoxal 5'-phosphate + hydrogen peroxide | intracellular | 1.4.3.5 | STAUR_1930 or MetaCyc_GCZI_2388_MONOMER or MetaCyc_GCZI_7981_MONOMER or MetaCyc_GCZI_1930_MONOMER | -
Pyridoxal:NAD+ 4-oxidoreductase | H(+) + NADH(2-) + 4-pyridoxolactone <=> pyridoxal + NAD(+) | intracellular | 1.1.1.107 | MetaCyc_GCZI_2087_MONOMER | -
NAD-dependent threonine 4-phosphate dehydrogenase | 2 H(+) + NADH(2-) + (2S)-2-amino-3-oxo-4-(phosphonatooxy)butanoate <=> 4-(phosphonooxy)-L-threonine + NAD(+) | intracellular | 1.1.1.262 | STAUR_7909 or MetaCyc_GCZI_7909_MONOMER | -
4-phospho-D-erythronate:NAD+ 2-oxidoreductase | H(+) + NADH(2-) + (R)-3-hydroxy-2-oxo-4-(phosphonatoooxy)butanoate <=> 4-O-phosphonato-D-erythronate(3-) + NAD(+) | intracellular | 1.1.1.290 | - | -
D-erythrose 4-phosphate:NAD+ oxidoreductase | H2O + D-erythrose 4-phosphate(2-) + NAD(+) <=> 2 H(+) + NADH(2-) + 4-O-phosphonato-D-erythronate(3-) | intracellular | 1.2.1.72 | - | -
O-Phospho-4-hydroxy-L-threonine phospho-lyase (adding water) | H2O + 4-(phosphonooxy)-L-threonine <=> 4-hydroxy-L-threonine + phosphate | intracellular | 4.2.3.1 | STAUR_3946 or STAUR_6060 | -
O-Phospho-4-hydroxy-L-threonine:2-oxoglutarate aminotransferase | 2-oxoglutarate + 4-(phosphonooxy)-L-threonine <=> (R)-3-hydroxy-2-oxo-4-(phosphonatoooxy)butanoate + L-glutamate | intracellular | 2.6.1.52 | STAUR_5720 or MetaCyc_GCZI_5720_MONOMER | -
Pyridoxamine:pyruvate aminotransferase | pyruvate + pyridoxaminium(1+) <=> pyridoxal + L-alanine zwitterion | intracellular | 2.6.1.30 | - | -
pyridoxine-5'-phosphate phosphohydrolase | H2O + pyridoxine 5'-phosphate(2-) <=> pyridoxine + phosphate | intracellular | 3.1.3.74 | STAUR_0064 | -
ATP:pyridoxal 5'-phosphotransferase | H(+) + pyridoxamine 5'-phosphate(1-) + ADP <=> ATP + pyridoxaminium(1+) | intracellular | 2.7.1.35 | STAUR_0064 or MetaCyc_GCZI_64_MONOMER | -
pyridoxamine-5'-phosphate phosphohydrolase | H2O + pyridoxamine 5'-phosphate(1-) <=> pyridoxaminium(1+) + phosphate | intracellular | 3.1.3.74 | STAUR_0064 | -
4-Pyridoxolactone lactonohydrolase | H(+) + 4-pyridoxate <=> 4-pyridoxolactone + H2O | intracellular | 3.1.1.27 | - | -

Subsystem: Vitamin B6 metabolism